One subsystem of SRR9221915.asm1 (Gibbons-Lab/2021_microbiome_course_data), a genome-scale metabolic model of an organism or community that the file does not name: 21 reactions and 19 genes.
The model file names no subsystems; reactions are grouped by the subsystem or pathway that their identifiers have in BiGG, VMH, KEGG or MetaCyc, so a group may be only a fragment of its pathway.

- H2O + Thiamin -> 4-Amino-5-hydroxymethyl-2-methylpyrimidine + 4-Methyl-5-(2-hydroxyethyl)-thiazole + H+ in the cytosol. Aminopyrimidine aminohydrolase, no gene assigned.
- 4-Amino-5-hydroxymethyl-2-methylpyrimidine + ATP -> 4-Amino-2-methyl-5-phosphomethylpyrimidine + ADP + H+ in the cytosol. Hydroxymethylpyrimidine kinase (ATP), encoded by k141_54_337.
- 4-(cytidine 5'-diphospho)-2-C-methyl-D-erythritol + ATP -> 2-phospho-4-(cytidine 5'-diphospho)-2-C-methyl-D-erythritol + ADP + H+ in the cytosol. 4-(cytidine 5'-diphospho)-2-C-methyl-D-erythritol kinase, encoded by k141_15_6.
- ATP + Dephospho-CoA -> ADP + CoA + H+ in the cytosol. Dephospho-CoA kinase, encoded by k141_50_61.
- GTP + 3 H2O -> 2 5 Diamino 6 hydroxy 4 5 phosphoribosylamino pyrimidine + Formate + 2 H+ + Diphosphate in the cytosol. GTP cyclohydrolase II, encoded by k141_54_453.
- ATP + GTP -> AMP + Guanosine 3'-diphosphate 5'-triphosphate + H+ in the cytosol. ATP:GTP 3'-diphosphotransferase (EC 2.7.6.5), encoded by k141_14_29. Rhea 22088, 22089; KEGG R00429; MetaNetX MNXR100457.
- 6-hydroxymethyl dihydropterin + ATP -> 6-hydroxymethyl-dihydropterin pyrophosphate + AMP + H+ in the cytosol. 6-hydroxymethyl-dihydropterin pyrophosphokinase, encoded by k141_54_244.
- Nicotinate D-ribonucleoside + Phosphate <-> Nicotinate + Alpha-D-Ribose 1-phosphate + H+ in the cytosol. Nucleotide phosphatase, no gene assigned.
- Phosphate + N Ribosylnicotinamide <-> Nicotinamide + Alpha-D-Ribose 1-phosphate + H+ in the cytosol. Purine-nucleoside phosphorylase, no gene assigned.
- Beta-Alanine + ATP + (R)-Pantoate -> AMP + (R)-Pantothenate + Diphosphate + H+ in the cytosol. Pantothenate synthase, encoded by k141_47_117.
- D-4'-Phosphopantothenate + CTP + L-Cysteine -> N-((R)-4-Phosphopantothenoyl)-L-cysteine + CMP + Diphosphate + H+ in the cytosol. Phosphopantothenate-cysteine ligase, encoded by k141_54_425.
- ATP + Pyridoxal -> ADP + Pyridoxal 5'-phosphate + H+ in the cytosol. Pyridoxal kinase, encoded by k141_39_172.
- ATP + Riboflavin C17H20N4O6 -> ADP + FMN C17H19N4O9P + H+ in the cytosol. Riboflavin kinase, encoded by k141_54_415.
- ATP + FMN C17H19N4O9P + H+ -> FAD + Diphosphate in the cytosol. FMN adenylyltransferase, encoded by k141_54_415.
- 4-(1-D-Ribitylamino)-5-aminouracil + 3,4-dihydroxy-2-butanone 4-phosphate -> 6,7-Dimethyl-8-(1-D-ribityl)lumazine + 2 H2O + Phosphate in the cytosol. Riboflavin synthase, encoded by k141_54_454.
- Fe2+ + Staphyloferrin A <-> Iron bound extracellular staphyloferrin A in the extracellular space. Staphyloferrin A Mediated Iron Acquisition, encoded by k141_37_13.
- Fe2+ + Staphyloferrin B <-> Iron bound extracellular staphyloferrin B in the extracellular space. Staphyloferrin B Mediated Iron Acquisition, encoded by k141_37_13.
- 2 Superoxide anion + 2 H+ -> Hydrogen peroxide + O2 in the cytosol. Superoxide dismutase, encoded by k141_62_27.
- Hydrogen peroxide + Reduced thioredoxin -> 2 H2O + Oxidized thioredoxin in the cytosol. Hydrogen peroxide reductase (thioredoxin) (EC 1.11.1.15, 1.11.1.16), encoded by k141_25_102 or k141_39_262 or k141_54_405 or (k141_25_102 and k141_25_103) or (k141_25_102 and k141_39_262) or (k141_39_262 and k141_54_405) or (k141_25_102 and k141_25_103 and k141_39_262). MetaNetX MNXR104815.
- ATP + L-Cysteine + 1-deoxy-D-xylulose 5-phosphate + L-Tyrosine -> 4-Hydroxy-benzyl alcohol + 4-Methyl-5-(2-phosphoethyl)-thiazole + L-Alanine + AMP + CO2 + H2O + Diphosphate + H+ in the cytosol. Thiazole phosphate synthesis, encoded by k141_39_7.
- 2 S-Adenosyl-L-methionine + Uroporphyrinogen III -> 2 S-Adenosyl-L-homocysteine + Dihydrosirohydrochlorin + H+ in the cytosol. Uroporphyrinogen methyltransferase, encoded by k141_47_73.

Subsystem: Cofactor and Prosthetic Group Metabolism